Intracellular demand in Achromobacter xylosoxidans
Subsystem of Achromobacter xylosoxidans GCA_001299295.1 (cristalzucsd/Achromobacter_xylosoxidans), a genome-scale metabolic model of Achromobacter xylosoxidans. It holds 6 reactions.
The model file names no subsystems; reactions are grouped by the subsystem or pathway that their identifiers have in BiGG, VMH, KEGG or MetaCyc, so a group may be only a fragment of its pathway.

Boundary reactions, cytoplasm, leaves the system: S-Adenosyl-4-methylthio-2-oxobutanoate; 5'-deoxyribose; Oxamate; Aminoacetaldehyde; P-Cresol; (2R,4S)-2-methyl-2,3,3,4-tetrahydroxytetrahydrofuran.